Fructose and mannose metabolism in Methanobrevibacter ruminantium (strain ATCC 35063 / DSM 1093 / JCM 13430 / M1)
Subsystem of Path2Models BMID000000141367, a genome-scale metabolic model of Methanobrevibacter ruminantium (strain ATCC 35063 / DSM 1093 / JCM 13430 / M1). It holds 9 reactions and 12 genes.
The model assigns no subsystems; reactions are grouped by the KEGG pathway of their KEGG reaction, so a group may be only a fragment of its pathway. Arrows are two-way because the pipeline did not curate directions.

reaction | equation | compartment | EC | gene rule | PMID
D-fructose-1,6-bisphosphate D-glyceraldehyde-3-phosphate-lyase (glycerone-phosphate-forming) | D-fructofuranose 1,6-bisphosphate(4-) <=> D-glyceraldehyde 3-phosphate + glycerone phosphate | intracellular | 4.1.2.13 | fbp [mru_0498] or MRU_RS05020 [mru_0997] or MetaCyc_GHDG_1032_MONOMER | -
D-glyceraldehyde-3-phosphate aldose-ketose-isomerase | glycerone phosphate <=> D-glyceraldehyde 3-phosphate | intracellular | 5.3.1.1 | tpiA [mru_1822] or MetaCyc_GHDG_1875_MONOMER | -
D-Fructose 1-phosphate D-glyceraldehyde-3-phosphate-lyase | D-glyceraldehyde + glycerone phosphate <=> D-fructofuranose 1-phosphate(2-) | intracellular | 4.1.2.13 | fbp [mru_0498] or MRU_RS05020 [mru_0997] or MetaCyc_GHDG_1032_MONOMER | -
L-Fuculose-1-phosphate lactaldehyde-lyase | (S)-lactaldehyde + glycerone phosphate <=> L-fuculose 1-phosphate(2-) | intracellular | 4.1.2.17 | MRU_RS11110 [mru_2213] or MetaCyc_GHDG_2277_MONOMER | -
D-Fructose-1,6-bisphosphate 1-phosphohydrolase | H2O + D-fructofuranose 1,6-bisphosphate(4-) <=> beta-D-fructofuranose 6-phosphate(2-) + phosphate | intracellular | 3.1.3.11 | fbp [mru_0498] or MetaCyc_GHDG_1791_MONOMER or MetaCyc_GHDG_522_MONOMER | -
ATP:D-fructose-6-phosphate 1-phosphotransferase | H(+) + D-fructofuranose 1,6-bisphosphate(4-) + ADP <=> ATP + beta-D-fructofuranose 6-phosphate(2-) | intracellular | 2.7.1.11 | fbp [mru_0498] | -
diphosphate:D-fructose-6-phosphate 1-phosphotransferase | H(+) + D-fructofuranose 1,6-bisphosphate(4-) + phosphate <=> diphosphate(3-) + beta-D-fructofuranose 6-phosphate(2-) | intracellular | 2.7.1.90 | fbp [mru_0498] | -
D-mannose 6-phosphate 1,6-phosphomutase | alpha-D-mannose 1-phosphate(2-) <=> D-mannopyranose 6-phosphate(2-) | intracellular | 5.4.2.8 | glmM [mru_0449] | -
GDP-D-mannose:NAD+ 6-oxidoreductase | H2O + 2 NAD(+) + GDP-alpha-D-mannose <=> 3 H(+) + 2 NADH(2-) + GDP-D-mannuronate | intracellular | 1.1.1.132 | MetaCyc_GHDG_1086_MONOMER or MetaCyc_GHDG_1110_MONOMER | -

Genes: fbp, MRU_RS05020, MetaCyc_GHDG_1032_MONOMER, tpiA, MetaCyc_GHDG_1875_MONOMER, MetaCyc_GHDG_1791_MONOMER, MetaCyc_GHDG_522_MONOMER, glmM, MRU_RS11110, MetaCyc_GHDG_2277_MONOMER, MetaCyc_GHDG_1086_MONOMER, MetaCyc_GHDG_1110_MONOMER